BiGGr 155864_8: Folate Metabolism
Organism: Escherichia coli O157:H7 str. EDL933 (genome 155864.8)
7 reactions and 8 genes.
The model file names no subsystems; reactions are grouped by the subsystem or pathway that their identifiers have in BiGG, VMH, KEGG or MetaCyc, so a group may be only a fragment of its pathway.

- (Z)-1,2-ethenediol + H2O + NAD(1-) -> glycolate + 2 hydron + NADH(2-) in the cytosol. Glycolaldehyde dehydrogenase (EC 1.2.1.21), encoded by LIHHHGLC_02094.
- H2O + (6R)-5,10-methenyltetrahydrofolate <-> (6R)-10-formyltetrahydrofolate(2-) + hydron in the cytosol. methenyltetrahydrofolate cyclohydrolase (EC 1.5.1.15, 3.5.4.9), encoded by LIHHHGLC_00580.
- (6R)-10-formyltetrahydrofolate(2-) + H2O -> formate + hydron + (6S)-5,6,7,8-tetrahydrofolate(2-) in the cytosol. formyltetrahydrofolate deformylase (EC 3.5.1.10), encoded by LIHHHGLC_01808.
- ATP(4-) + formate + (6S)-5,6,7,8-tetrahydrofolate(2-) -> (6R)-10-formyltetrahydrofolate(2-) + ADP(3-) + phosphate in the cytosol. formate-tetrahydrofolate ligase (EC 6.3.4.3), no gene assigned.
- glycine + NAD(1-) + (6S)-5,6,7,8-tetrahydrofolate(2-) -> CO2 + (6R)-5,10-methylenetetrahydrofolate(2-) + NADH(2-) + ammonium in the cytosol. Glycine Cleavage System (EC 1.4.4.2, 1.8.1.4, 2.1.2.10), encoded by LIHHHGLC_03875 and LIHHHGLC_03874 and LIHHHGLC_00114 and LIHHHGLC_03876.
- (6R)-5,10-methylenetetrahydrofolate(2-) + NADP(3-) <-> (6R)-5,10-methenyltetrahydrofolate + NADPH(4-) in the cytosol. methylenetetrahydrofolate dehydrogenase (NADP) (EC 1.5.1.5), encoded by LIHHHGLC_00580.
- H2O + (6R)-5,10-methenyltetrahydrofolate -> (6S)-5-formyltetrahydrofolate(2-) + hydron in the cytosol. Aminomethyltransferase (EC 2.1.2.10), encoded by LIHHHGLC_03502.